Path2Models BMID000000140591: Methane metabolism
Organism: Liberibacter solanacearum (strain CLso-ZC1)
18 reactions and 22 genes.
The model assigns no subsystems; reactions are grouped by the KEGG pathway of their KEGG reaction, so a group may be only a fragment of its pathway. Arrows are two-way because the pipeline did not curate directions.

1. D-fructose-1,6-bisphosphate D-glyceraldehyde-3-phosphate-lyase (glycerone-phosphate-forming), EC 4.1.2.13
   D-fructofuranose 1,6-bisphosphate(4-) <-> D-glyceraldehyde 3-phosphate + glycerone phosphate  (intracellular)
   Genes: CKC_RS02005 or MetaCyc_GHHM_429_MONOMER

2. (S)-malate:NAD+ oxidoreductase, EC 1.1.1.299, 1.1.1.37, 1.1.1.38
   H(+) + NADH(2-) + oxaloacetate <-> NAD(+) + (S)-malate  (intracellular)
   Genes: mdh

3. 3-Phospho-D-glycerate:NAD+ 2-oxidoreductase, EC 1.1.1.95
   H(+) + NADH(2-) + 3-phospho-hydroxypyruvate <-> 3-phospho-D-glycerate + NAD(+)  (intracellular)

4. 2-Phospho-D-glycerate 2,3-phosphomutase, EC 5.4.2.1, 5.4.2.4
   3-phospho-D-glycerate <-> 2-phospho-D-glycerate  (intracellular)
   Genes: CKC_RS05285 or MetaCyc_GHHM_1141_MONOMER

5. 2-phospho-D-glycerate hydro-lyase (phosphoenolpyruvate-forming), EC 4.2.1.11
   H2O + phosphoenolpyruvate <-> 2-phospho-D-glycerate  (intracellular)
   Genes: eno or MetaCyc_GHHM_490_MONOMER

6. 3-Phosphoserine:2-oxoglutarate aminotransferase, EC 2.6.1.52
   2-oxoglutarate + O-phospho-L-serine <-> 3-phospho-hydroxypyruvate + L-glutamate  (intracellular)
   Genes: CKC_RS04885 or MetaCyc_GHHM_1055_MONOMER

7. O-phospho-L-serine phosphohydrolase, EC 3.1.3.2, 3.1.3.26, 3.1.3.3, 3.1.3.8
   H2O + O-phospho-L-serine <-> L-serine + phosphate  (intracellular)
   Genes: serB or MetaCyc_GHHM_781_MONOMER

8. 5,10-Methylenetetrahydrofolate:glycine hydroxymethyltransferase, EC 2.1.2.1
   (6R)-5,10-methylenetetrahydrofolate + H2O + glycine <-> L-serine + (6S)-5,6,7,8-tetrahydrofolate  (intracellular)
   Genes: glyA or MetaCyc_GHHM_498_MONOMER

9. 5,10-methylenetetrahydromethanopterin:glycine hydroxymethyltransferase, EC 2.1.2.-, 2.1.2.1
   H2O + glycine + 5,10-methylenetetrahydromethanopterin(3-) <-> L-serine + 5,6,7,8-tetrahydromethanopterin(3-)  (intracellular)
   Genes: glyA

10. L-Serine:glyoxylate aminotransferase, EC 2.6.1.45
   L-serine + glyoxylate <-> glycine + 3-hydroxypyruvate  (intracellular)
   Genes: glyA

11. phosphate:oxaloacetate carboxy-lyase (adding phosphate;phosphoenolpyruvate-forming), EC 4.1.1.31
   H(+) + oxaloacetate + phosphate <-> CO(2) + H2O + phosphoenolpyruvate  (intracellular)
   Genes: CKC_RS01425

12. pyruvate:ferredoxin 2-oxidoreductase (CoA-acetylating), EC 1.2.7.-, 1.2.7.1
   H(+) + CO(2) + reduced ferredoxin + acetyl-CoA(4-) <-> CoA + oxidized ferredoxin + pyruvate  (intracellular)
   Genes: lpdA or CKC_RS02280 or CKC_RS02285 or pdhA or lpdA

13. ATP:pyruvate,water phosphotransferase, EC 2.7.9.2
   H2O + pyruvate + ATP <-> 2 H(+) + AMP + phosphoenolpyruvate + phosphate  (intracellular)
   Genes: pyk

14. S-(hydroxymethyl)glutathione synthase, EC 4.4.1.22
   formaldehyde + glutathione <-> S-(hydroxymethyl)glutathione(1-)  (intracellular)

15. acetyl-CoA:phosphate acetyltransferase, EC 2.3.1.8
   CoA + acetyl phosphate(2-) <-> acetyl-CoA(4-) + phosphate  (intracellular)
   Genes: MetaCyc_GHHM_1036_MONOMER

16. ATP:acetate phosphotransferase, EC 2.7.2.1, 2.7.2.15
   acetyl phosphate(2-) + ADP <-> acetate + ATP  (intracellular)
   Genes: MetaCyc_GHHM_1058_MONOMER

17. D-Fructose-1,6-bisphosphate 1-phosphohydrolase, EC 3.1.3.11
   H2O + D-fructofuranose 1,6-bisphosphate(4-) <-> beta-D-fructofuranose 6-phosphate(2-) + phosphate  (intracellular)

18. ATP:D-fructose-6-phosphate 1-phosphotransferase, EC 2.7.1.11
   H(+) + D-fructofuranose 1,6-bisphosphate(4-) + ADP <-> ATP + beta-D-fructofuranose 6-phosphate(2-)  (intracellular)
   Genes: MetaCyc_GHHM_614_MONOMER